A KEGG organism pathway
Organism: Geminocystis sp. NIES-3709 (Prokaryotes > Bacteria > Cyanobacteriota > Geminocystis)
Projected from a reference pathway through KEGG orthologs, so not all of it need apply to this organism.

## Genes
  GM3709_3552: anthranilate synthase [K01657; EC 4.1.3.27]
  GM3709_572: anthranilate synthase [K01658; EC 4.1.3.27]
  GM3709_1474: phenazine biosynthesis protein PhzF like [K06998; EC 5.3.3.17]
  GM3709_1630: ABC transporter [K02055]
  GM3709_3305: long-chain-fatty-acid--CoA ligase [K01897; EC 6.2.1.3]
  GM3709_1166: cAMP-binding proteins - catabolite gene activator and regulatory subunit of cAMP-dependent protein kinases [K10914]
  GM3709_2586: transcriptional regulator [K10914]
  GM3709_3061: diaminohydroxyphosphoribosylaminopyrimidine deaminase [K11752; EC 3.5.4.26, 1.1.1.193]
  GM3709_2723: oligopeptide ABC transporter [K02035]
  GM3709_1208: oligopeptide ABC transporter [K02035]
  GM3709_2661: oligopeptide ABC transporter [K02035]
  GM3709_1882: oligopeptide transport system permease protein OppB [K02033]
  GM3709_1328: oligopeptide transport system permease protein OppB [K02033]
  GM3709_2076: oligopeptide transport system permease protein OppB [K02033]
  GM3709_3275: oligopeptide transport system permease protein OppC [K02034]
  GM3709_1014: oligopeptide transport system permease protein OppC [K02034]
  GM3709_233: oligopeptide transport system permease protein OppC [K02034]
  GM3709_159: oligopeptide transport ATP-binding protein OppF [K02031]
  GM3709_1959: oligopeptide transport ATP-binding protein OppF [K02031]
  GM3709_1196: inner membrane protein translocase component YidC [K03217]
  GM3709_3622: protease [K14645; EC 3.4.21.-]
  GM3709_3245: preprotein translocase subunit SecE [K03073]
  GM3709_619: preprotein translocase subunit SecG [K03075]
  GM3709_2547: preprotein translocase secY subunit [K03076]
  GM3709_2824: protein export cytoplasm protein SecA ATPase RNA helicase [K03070; EC 7.4.2.8]
  GM3709_814: signal recognition particle receptor protein FtsY [K03110]
  GM3709_495: signal recognition particle [K03106; EC 3.6.5.4]

Name of this pathway: Quorum sensing - Geminocystis sp. NIES-3709
KEGG pathway gen02024
Class: Cellular Processes > Cellular community - prokaryotes
